SRR9220259.asm1 (Gibbons-Lab/2021_microbiome_course_data): Aromatic Acid Breakdown
Organism: an organism or community that the file does not name
4 reactions and 7 genes.
The model file names no subsystems; reactions are grouped by the subsystem or pathway that their identifiers have in BiGG, VMH, KEGG or MetaCyc, so a group may be only a fragment of its pathway.

reaction | equation | compartment | EC | gene rule | PMID
3HOXPACt2pp: HPA permease | 3 Hydroxyphenylacetic acid C8H8O3 [periplasm] + H+ [periplasm] -> 3 Hydroxyphenylacetic acid C8H8O3 [cytosol] + H+ [cytosol] | several | - | k141_96_42 | -
3HPAOX: HPA monooxygenase | 3 Hydroxyphenylacetic acid C8H8O3 + H+ + NADH + O2 -> 3-4-Dihydroxyphenylacetate + H2O + NAD+ | cytosol | 1.14.13.3, 1.14.14.9 | k141_195_127 | -
OPETDC: OPET decarboxylase | 5-Carboxy-2-oxohept-3-enedioate + H+ -> 2-Hydroxyhepta-2-4-dienedioate + CO2 | cytosol | - | k141_21_11 | -
PACt1: Phenylacetic acid transport via outer membrane porin | Phenylacetic acid [extracellular space] <-> Phenylacetic acid [periplasm] | several | - | k141_16_21 or k141_193_20 or k141_212_1 or k141_96_25 | -